One subsystem of Male whole body metabolic reconstruction, Harvey. (Digital-Metabolic-Twin-Centre/gpuGEM), a genome-scale metabolic model of Homo sapiens: 47122 reactions and 439 genes (part 104 of 230).
The model file names no subsystems; reactions are grouped by the subsystem or pathway that their identifiers have in BiGG, VMH, KEGG or MetaCyc, so a group may be only a fragment of its pathway.

reaction | equation | compartment | EC | gene rule | PMID
(continued) and ATP5ME and ATP5PB) or (ATP5MG and NSF and ATP5MC1 and ATP5MF and ATP5PD and ATP5PF and ATP5ME and ATP5PB) or (ATP5MG and NSF and ATP5PD and ATP5PF and ATP5MC2 and ATP5PB and ATP5MF and ATP5ME) or (NSF and ATP5MF and ATP5PB and ATP5PD and ATP5PF and ATP5ME and ATP5MC3 and ATP5MG) or (ATP5MG and ATP5MC2 and NSF and ATP5PD and ATP5MF and ATP5PB and ATP5PF and ATP5ME) or (NSF and ATP5MF and ATP5PB and ATP5PD and ATP5ME and ATP5MC3 and ATP5MG and ATP5PF) or (ATP5MC2 and NSF and ATP5PB and ATP5PD and ATP5ME and ATP5MG and ATP5MF and ATP5PF) or (ATP5MC3 and NSF and ATP5MF and ATP5PB and ATP5PD and ATP5ME and ATP5MG and ATP5PF) or (NSF and ATP5PD and ATP5PF and ATP5ME and ATP5MC3 and ATP5PB and ATP5MG and ATP5MF) or (NSF and ATP5PB and ATP5PF and ATP5PD and ATP5ME and ATP5MC3 and ATP5MG and ATP5MF) or (ATP5MG and NSF and ATP5PD and ATP5MF and ATP5PB and ATP5PF and ATP5MC1 and ATP5ME) or (NSF and ATP5MF and ATP5PB and ATP5PD and ATP5MC1 and ATP5ME and ATP5MG and ATP5PF) or (NSF and ATP5MF and ATP5PB and ATP5PD and ATP5ME and ATP5MG and ATP5PF and ATP5MC3) or (ATP5MG and NSF and ATP5PD and ATP5PF and ATP5MC2 and ATP5MF and ATP5ME and ATP5PB) or (ATP5MG and NSF and ATP5MC1 and ATP5MF and ATP5PB and ATP5PD and ATP5PF and ATP5ME) or (ATP5MG and ATP5MC2 and NSF and ATP5PD and ATP5PF and ATP5MF and ATP5ME and ATP5PB) or (NSF and ATP5PB and ATP5PD and ATP5PF and ATP5ME and ATP5MG and ATP5MC2 and ATP5MF) or (ATP5MG and NSF and ATP5PD and ATP5MF and ATP5PF and ATP5MC2 and ATP5PB and ATP5ME) or (ATP5MC3 and NSF and ATP5PD and ATP5ME and ATP5PB and ATP5MG and ATP5MF and ATP5PF) or (ATP5MG and ATP5MC2 and NSF and ATP5PD and ATP5MF and ATP5PF and ATP5PB and ATP5ME) or (NSF and ATP5PB and ATP5PD and ATP5ME and ATP5MG and ATP5MF and ATP5MC3 and ATP5PF) or (ATP5MC2 and NSF and ATP5PB and ATP5PD and ATP5PF and ATP5ME and ATP5MG and ATP5MF) or (ATP5MG and NSF and ATP5PD and ATP5MF and ATP5PF and ATP5MC3 and ATP5ME and ATP5PB) or (NSF and ATP5PB and ATP5PD and ATP5ME and ATP5MG and ATP5PF and ATP5MC3 and ATP5MF) or (ATP5MG and NSF and ATP5PD and ATP5MF and ATP5PB and ATP5PF and ATP5ME and ATP5MC3) or (ATP5MG and NSF and ATP5PD and ATP5MF and ATP5PB and ATP5PF and ATP5ME and ATP5MC3) or (ATP5MC3 and NSF and ATP5PB and ATP5PD and ATP5ME and ATP5MG and ATP5PF and ATP5MF) or (ATP5MC3 and ATP5MG and NSF and ATP5PD and ATP5MF and ATP5PB and ATP5PF and ATP5ME) or (NSF and ATP5PB and ATP5PD and ATP5MC1 and ATP5ME and ATP5MG and ATP5MF and ATP5PF) or (ATP5MG and NSF and ATP5PD and ATP5MF and ATP5MC3 and ATP5PF and ATP5ME and ATP5PB) or (NSF and ATP5PD and ATP5PF and ATP5ME and ATP5MC3 and ATP5PB and ATP5MG and ATP5MF) or (ATP5MG and NSF and ATP5PD and ATP5MF and ATP5PB and ATP5MC3 and ATP5PF and ATP5ME) or (ATP5MG and NSF and ATP5PD and ATP5PF and ATP5MF and ATP5ME and ATP5MC3 and ATP5PB) or (NSF and ATP5PB and ATP5PD and ATP5ME and ATP5MC3 and ATP5MG and ATP5MF and ATP5PF) or (ATP5MG and ATP5MC2 and NSF and ATP5PD and ATP5PB and ATP5PF and ATP5MF and ATP5ME) or (NSF and ATP5PF and ATP5PB and ATP5PD and ATP5MC1 and ATP5ME and ATP5MG and ATP5MF) or (ATP5MC3 and NSF and ATP5PD and ATP5PF and ATP5ME and ATP5PB and ATP5MG and ATP5MF) or (ATP5MG and ATP5MC2 and NSF and ATP5PD and ATP5MF and ATP5PF and ATP5ME and ATP5PB) or (ATP5MG and NSF and ATP5PD and ATP5PB and ATP5MF and ATP5MC3 and ATP5PF and ATP5ME) or (ATP5MG and NSF and ATP5PD and ATP5MF and ATP5PB and ATP5PF and ATP5MC3 and ATP5ME) or (NSF and ATP5PB and ATP5PD and ATP5PF and ATP5ME and ATP5MG and ATP5MC2 and ATP5MF) or (ATP5MG and NSF and ATP5PD and ATP5PB and ATP5MF and ATP5MC2 and ATP5PF and ATP5ME) or (ATP5MC3 and ATP5MG and NSF and ATP5PD and ATP5MF and ATP5PF and ATP5ME and ATP5PB) or (NSF and ATP5MF and ATP5PD and ATP5ME and ATP5PB and ATP5MG and ATP5MC2 and ATP5PF) or (NSF and ATP5PB and ATP5PD and ATP5PF and ATP5MC1 and ATP5ME and ATP5MG and ATP5MF) or (ATP5MC2 and NSF and ATP5MF and ATP5PB and ATP5PD and ATP5ME and ATP5MG and ATP5PF) or (ATP5MC3 and ATP5MG and NSF and ATP5PD and ATP5PB and ATP5PF and ATP5MF and ATP5ME) or (ATP5MC3 and ATP5MG and NSF and ATP5PD and ATP5MF and ATP5PF and ATP5ME and ATP5PB) or (ATP5MG and NSF and ATP5PD and ATP5PB and ATP5MF and ATP5MC1 and ATP5PF and ATP5ME) or (ATP5MG and NSF and ATP5PD and ATP5MF and ATP5MC2 and ATP5PB and ATP5PF and ATP5ME) or (ATP5MG and NSF and ATP5MC1 and ATP5PD and ATP5PB and ATP5MF and ATP5PF and ATP5ME) or (ATP5MC3 and ATP5MG and NSF and ATP5PD and ATP5MF and ATP5PB and ATP5PF and ATP5ME) or (ATP5MG and NSF and ATP5MC1 and ATP5PD and ATP5MF and ATP5PB and ATP5PF and ATP5ME) or (ATP5MG and NSF and ATP5PD and ATP5MF and ATP5PB and ATP5PF and ATP5MC1 and ATP5ME) or (ATP5MG and NSF and ATP5PD and ATP5MF and ATP5PF and ATP5ME and ATP5MC3 and ATP5PB) or (ATP5MC2 and NSF and ATP5PB and ATP5PD and ATP5PF and ATP5ME and ATP5MG and ATP5MF) or (ATP5MG and NSF and ATP5MC1 and ATP5PD and ATP5PB and ATP5MF and ATP5PF and ATP5ME) or (NSF and ATP5MF and ATP5PB and ATP5PD and ATP5ME and ATP5MC3 and ATP5MG and ATP5PF) or (NSF and ATP5PB and ATP5PD and ATP5ME and ATP5MC3 and ATP5MG and ATP5PF and ATP5MF) or (ATP5MG and NSF and ATP5MC1 and ATP5PB and ATP5PD and ATP5PF and ATP5MF and ATP5ME) or (ATP5MC3 and ATP5MG and NSF and ATP5PD and ATP5PB and ATP5PF and ATP5MF and ATP5ME) or (ATP5MG and NSF and ATP5PD and ATP5MF and ATP5PF and ATP5MC1 and ATP5ME and ATP5PB) or (ATP5MG and NSF and ATP5MC1 and ATP5PB and ATP5MF and ATP5PD and ATP5PF and ATP5ME) or (ATP5MC3 and NSF and ATP5MF and ATP5PD and ATP5PF and ATP5ME and ATP5PB and ATP5MG) or (ATP5MG and NSF and ATP5PD and ATP5PB and ATP5PF and ATP5MF and ATP5MC3 and ATP5ME) or (ATP5MG and NSF and ATP5PD and ATP5MF and ATP5PF and ATP5MC1 and ATP5ME and ATP5PB) or (ATP5MG and NSF and ATP5PD and ATP5PB and ATP5MF and ATP5PF and ATP5ME and ATP5MC3) or (ATP5MG and NSF and ATP5PD and ATP5MF and ATP5MC2 and ATP5PF and ATP5ME and ATP5PB) or (NSF and ATP5PB and ATP5PD and ATP5ME and ATP5MG and ATP5MC2 and ATP5MF and ATP5PF) or (NSF and ATP5MF and ATP5PB and ATP5PD and ATP5PF and ATP5ME and ATP5MG and ATP5MC3) or (ATP5MG and NSF and ATP5PD and ATP5PB and ATP5MF and ATP5MC2 and ATP5PF and ATP5ME) or (ATP5MC2 and NSF and ATP5MF and ATP5PB and ATP5PD and ATP5PF and ATP5ME and ATP5MG) or (NSF and ATP5MF and ATP5PB and ATP5PD and ATP5MC1 and ATP5ME and ATP5MG and ATP5PF) or (NSF and ATP5MF and ATP5PF and ATP5PD and ATP5ME and ATP5PB and ATP5MG and ATP5MC2) or (ATP5MG and NSF and ATP5MC1 and ATP5PD and ATP5MF and ATP5PF and ATP5ME and ATP5PB) or (ATP5MG and NSF and ATP5MC1 and ATP5PD and ATP5PF and ATP5MF and ATP5ME and ATP5PB) or (ATP5MG and NSF and ATP5PD and ATP5PF and ATP5MF and ATP5MC1 and ATP5ME and ATP5PB) or (ATP5MG and NSF and ATP5PD and ATP5MF and ATP5MC1 and ATP5PF and ATP5ME and ATP5PB) or (ATP5MG and NSF and ATP5MC1 and ATP5PD and ATP5PF and ATP5MF and ATP5ME and ATP5PB) or (ATP5MC2 and NSF and ATP5PD and ATP5ME and ATP5PB and ATP5MG and ATP5PF and ATP5MF) or (ATP5MG and NSF and ATP5PD and ATP5MF and ATP5PB and ATP5MC1 and ATP5PF and ATP5ME) or (NSF and ATP5PD and ATP5ME and ATP5MC3 and ATP5PB and ATP5MG and ATP5MF and ATP5PF) or (ATP5MG and NSF and ATP5PD and ATP5MF and ATP5PB and ATP5PF and ATP5MC3 and ATP5ME) or (ATP5MG and ATP5MC2 and NSF and ATP5PD and ATP5PB and ATP5MF and ATP5PF and ATP5ME) or (ATP5MG and NSF and ATP5PD and ATP5PB and ATP5MF and ATP5PF and ATP5MC3 and ATP5ME) or (ATP5MG and NSF and ATP5PD and ATP5PF and ATP5MF and ATP5MC3 and ATP5ME and ATP5PB) or (ATP5MG and ATP5MC2 and NSF and ATP5PD and ATP5MF and ATP5PB and ATP5PF and ATP5ME) or (ATP5MC3 and NSF and ATP5MF and ATP5PB and ATP5PD and ATP5PF and ATP5ME and ATP5MG) or (ATP5MG and NSF and ATP5PD and ATP5PB and ATP5PF and ATP5MF and ATP5ME and ATP5MC3) or (ATP5MC3 and NSF and ATP5PB and ATP5PD and ATP5ME and ATP5MG and ATP5MF and ATP5PF) or (ATP5MC3 and ATP5MG and NSF and ATP5PD and ATP5MF and ATP5PB and ATP5PF and ATP5ME) or (ATP5MC2 and NSF and ATP5PD and ATP5ME and ATP5PB and ATP5MG and ATP5MF and ATP5PF) or (NSF and ATP5PB and ATP5PD and ATP5MC1 and ATP5ME and ATP5MG and ATP5PF and ATP5MF) or (NSF and ATP5MF and ATP5PD and ATP5ME and ATP5MC3 and ATP5PB and ATP5MG and ATP5PF) or (ATP5MG and NSF and ATP5PD and ATP5MC2 and ATP5MF and ATP5PF and ATP5ME and ATP5PB) or (NSF and ATP5PF and ATP5PB and ATP5PD and ATP5ME and ATP5MG and ATP5MC3 and ATP5MF) or (ATP5MG and NSF and ATP5PD and ATP5PB and ATP5PF and ATP5MC2 and ATP5MF and ATP5ME) or (ATP5MC3 and ATP5MG and NSF and ATP5PD and ATP5MF and ATP5PF and ATP5ME and ATP5PB) or (ATP5MG and NSF and ATP5MC1 and ATP5MF and ATP5PB and ATP5PD and ATP5PF and ATP5ME) or (ATP5MC3 and ATP5MG and NSF and ATP5PD and ATP5MF and ATP5PF and ATP5ME and ATP5PB) or (ATP5MC3 and NSF and ATP5MF and ATP5PD and ATP5ME and ATP5PB and ATP5MG and ATP5PF) or (ATP5MG and ATP5MC2 and NSF and ATP5PD and ATP5PB and ATP5MF and ATP5PF and ATP5ME) or (NSF and ATP5MF and ATP5PD and ATP5ME and ATP5MC3 and ATP5PB and ATP5MG and ATP5PF) or (NSF and ATP5MF and ATP5PD and ATP5MC1 and ATP5ME and ATP5PB and ATP5MG and ATP5PF) or (NSF and ATP5MF and ATP5PD and ATP5MC1 and ATP5ME and ATP5PB and ATP5MG and ATP5PF) or (NSF and ATP5PB and ATP5PD and ATP5ME and ATP5MG and ATP5MF and ATP5MC3 and ATP5PF) or (ATP5MG and NSF and ATP5PD and ATP5MF and ATP5PF and ATP5PB and ATP5ME and ATP5MC3) or (ATP5MG and NSF and ATP5PD and ATP5MF and ATP5PB and ATP5PF and ATP5ME and ATP5MC3) or (ATP5MG and NSF and ATP5PD and ATP5PB and ATP5MF and ATP5PF and ATP5ME and ATP5MC3) or (NSF and ATP5PB and ATP5PD and ATP5MC1 and ATP5ME and ATP5MG and ATP5MF and ATP5PF) or (ATP5MG and NSF and ATP5MC1 and ATP5PD and ATP5PB and ATP5PF and ATP5MF and ATP5ME) or (ATP5MC2 and NSF and ATP5MF and ATP5PD and ATP5ME and ATP5PB and ATP5MG and ATP5PF) or (NSF and ATP5PB and ATP5PD and ATP5ME and ATP5MC3 and ATP5MG and ATP5MF and ATP5PF) or (ATP5MG and NSF and ATP5PD and ATP5PF and ATP5MF and ATP5PB and ATP5MC1 and ATP5ME) or (NSF and ATP5PB and ATP5PD and ATP5PF and ATP5ME and ATP5MC3 and ATP5MG and ATP5MF) or (NSF and ATP5PD and ATP5ME and ATP5PB and ATP5MG and ATP5MC2 and ATP5MF and ATP5PF) or (NSF and ATP5MF and ATP5PB and ATP5PD and ATP5ME and ATP5MG and ATP5PF and ATP5MC3) or (ATP5MG and ATP5MC2 and NSF and ATP5PD and ATP5MF and ATP5PF and ATP5ME and ATP5PB) or (ATP5MG and NSF and ATP5PD and ATP5PF and ATP5MF and ATP5MC2 and ATP5ME and ATP5PB) or (NSF and ATP5PB and ATP5PD and ATP5MC1 and ATP5ME and ATP5MG and ATP5MF and ATP5PF) or (NSF and ATP5MF and ATP5PB and ATP5PD and ATP5PF and ATP5ME and ATP5MG and ATP5MC2) or (ATP5MG and NSF and ATP5PD and ATP5MF and ATP5PB and ATP5MC3 and ATP5PF and ATP5ME) or (ATP5MC3 and NSF and ATP5PD and ATP5PF and ATP5ME and ATP5PB and ATP5MG and ATP5MF) or (NSF and ATP5MF and ATP5PB and ATP5PD and ATP5PF and ATP5ME and ATP5MC3 and ATP5MG) or (NSF and ATP5MF and ATP5PD and ATP5ME and ATP5PB and ATP5MG and ATP5MC2 and ATP5PF) or (ATP5MG and NSF and ATP5MC1 and ATP5MF and ATP5PD and ATP5PF and ATP5ME and ATP5PB) or (ATP5MG and ATP5MC2 and NSF and ATP5PD and ATP5MF and ATP5PB and ATP5PF and ATP5ME) or (ATP5MG and NSF and ATP5PD and ATP5PB and ATP5MF and ATP5MC3 and ATP5PF and ATP5ME) or (ATP5MG and ATP5MC2 and NSF and ATP5PD and ATP5PB and ATP5PF and ATP5MF and ATP5ME) or (ATP5MC3 and NSF and ATP5PB and ATP5PD and ATP5ME and ATP5MG and ATP5MF and ATP5PF) or (ATP5MG and NSF and ATP5MC1 and ATP5PD and ATP5PB and ATP5MF and ATP5PF and ATP5ME) or (ATP5MG and NSF and ATP5MC1 and ATP5PD and ATP5MF and ATP5PB and ATP5PF and ATP5ME) or (ATP5MG and NSF and ATP5MC1 and ATP5PB and ATP5MF and ATP5PD and ATP5PF and ATP5ME) or (ATP5MG and NSF and ATP5PD and ATP5PB and ATP5MC2 and ATP5PF and ATP5MF and ATP5ME) or (NSF and ATP5PB and ATP5PF and ATP5PD and ATP5ME and ATP5MG and ATP5MC2 and ATP5MF) or (ATP5MC3 and ATP5MG and NSF and ATP5PD and ATP5MF and ATP5PF and ATP5ME and ATP5PB) or (ATP5MC3 and ATP5MG and NSF and ATP5PD and ATP5PB and ATP5MF and ATP5PF and ATP5ME) or (ATP5MG and NSF and ATP5PD and ATP5PF and ATP5PB and ATP5MF and ATP5ME and ATP5MC3) or (ATP5MC2 and NSF and ATP5PF and ATP5PB and ATP5PD and ATP5ME and ATP5MG and ATP5MF) or (NSF and ATP5MF and ATP5PD and ATP5MC1 and ATP5ME and ATP5PB and ATP5MG and ATP5PF) or (ATP5MG and NSF and ATP5MC1 and ATP5MF and ATP5PF and ATP5PB and ATP5PD and ATP5ME) or (NSF and ATP5PF and ATP5PB and ATP5PD and ATP5ME and ATP5MG and ATP5MC2 and ATP5MF) or (ATP5MG and NSF and ATP5MC1 and ATP5PD and ATP5MF and ATP5PF and ATP5ME and ATP5PB) or (ATP5MG and NSF and ATP5PD and ATP5PF and ATP5PB and ATP5MF and ATP5MC1 and ATP5ME) or (ATP5MG and NSF and ATP5MC1 and ATP5PD and ATP5MF and ATP5PB and ATP5PF and ATP5ME) or (ATP5MC3 and ATP5MG and NSF and ATP5PD and ATP5MF and ATP5PF and ATP5ME and ATP5PB) or (ATP5MC3 and ATP5MG and NSF and ATP5PD and ATP5PB and ATP5MF and ATP5PF and ATP5ME)or (ATP5MG and NSF and ATP5PD and ATP5PF and ATP5MF and ATP5MC3 and ATP5ME and ATP5PB) or (NSF and ATP5PB and ATP5PD and ATP5ME and ATP5MC3 and ATP5MG and ATP5MF and ATP5PF) or (ATP5MG and NSF and ATP5PD and ATP5MF and ATP5MC2 and ATP5PF and ATP5ME and ATP5PB) or (ATP5MG and NSF and ATP5MC1 and ATP5PD and ATP5MF and ATP5PB and ATP5PF and ATP5ME) or (ATP5MG and NSF and ATP5MC1 and ATP5PB and ATP5PD and ATP5MF and ATP5PF and ATP5ME) or (ATP5MG and NSF and ATP5PD and ATP5MF and ATP5PF and ATP5ME and ATP5MC3 and ATP5PB) or (ATP5MC3 and ATP5MG and NSF and ATP5PD and ATP5MF and ATP5PF and ATP5ME and ATP5PB) or (ATP5MC2 and NSF and ATP5MF and ATP5PB and ATP5PD and ATP5ME and ATP5MG and ATP5PF) or (NSF and ATP5PD and ATP5ME and ATP5PB and ATP5MG and ATP5MC2 and ATP5PF and ATP5MF) or (ATP5MG and NSF and ATP5PD and ATP5MF and ATP5PF and ATP5MC1 and ATP5ME and ATP5PB) or (ATP5MG and NSF and ATP5MC1 and ATP5PD and ATP5MF and ATP5PF and ATP5ME and ATP5PB) or (ATP5MG and NSF and ATP5PD and ATP5MF and ATP5PF and ATP5ME and ATP5MC3 and ATP5PB) or (ATP5MG and NSF and ATP5PD and ATP5MC2 and ATP5PB and ATP5MF and ATP5PF and ATP5ME) or (ATP5MC3 and NSF and ATP5PB and ATP5PF and ATP5PD and ATP5ME and ATP5MG and ATP5MF) or (ATP5MG and NSF and ATP5MC1 and ATP5PD and ATP5MF and ATP5PF and ATP5ME and ATP5PB) or (ATP5MC3 and NSF and ATP5PB and ATP5PD and ATP5PF and ATP5ME and ATP5MG and ATP5MF) or (ATP5MC2 and NSF and ATP5PD and ATP5ME and ATP5PB and ATP5MG and ATP5PF and ATP5MF) or (ATP5MG and NSF and ATP5PD and ATP5MF and ATP5PB and ATP5PF and ATP5ME and ATP5MC3) or (ATP5MG and NSF and ATP5PD and ATP5MF and ATP5MC2 and ATP5PF and ATP5ME and ATP5PB) or (ATP5MG and ATP5MC2 and NSF and ATP5PD and ATP5MF and ATP5PF and ATP5ME and ATP5PB) or (ATP5MG and NSF and ATP5PD and ATP5MF and ATP5PB and ATP5PF and ATP5MC1 and ATP5ME) or (NSF and ATP5PB and ATP5PD and ATP5PF and ATP5ME and ATP5MG and ATP5MF and ATP5MC3) or (ATP5MG and NSF and ATP5PD and ATP5PB and ATP5MF and ATP5PF and ATP5ME and ATP5MC3) or (ATP5MC2 and NSF and ATP5PF and ATP5PD and ATP5ME and ATP5PB and ATP5MG and ATP5MF) or (NSF and ATP5PB and ATP5PD and ATP5ME and ATP5MC3 and ATP5MG and ATP5PF and ATP5MF) or (ATP5MG and ATP5MC2 and NSF and ATP5PD and ATP5PB and ATP5MF and ATP5PF and ATP5ME) or (ATP5MG and ATP5MC2 and NSF and ATP5PD and ATP5MF and ATP5PB and ATP5PF and ATP5ME) or (ATP5MG and NSF and ATP5PD and ATP5PF and ATP5MF and ATP5MC1 and ATP5ME and ATP5PB) or (ATP5MG and NSF and ATP5MC1 and ATP5PD and ATP5MF and ATP5PF and ATP5ME and ATP5PB) or (ATP5MG and NSF and ATP5MC1 and ATP5MF and ATP5PB and ATP5PD and ATP5PF and ATP5ME) or (NSF and ATP5PB and ATP5PD and ATP5ME and ATP5MG and ATP5PF and ATP5MC3 and ATP5MF) or (ATP5MG and NSF and ATP5MC1 and ATP5PD and ATP5MF and ATP5PB and ATP5PF and ATP5ME) or (NSF and ATP5PD and ATP5ME and ATP5PB and ATP5MG and ATP5MC2 and ATP5PF and ATP5MF) or (ATP5MC3 and ATP5MG and NSF and ATP5PD and ATP5PF and ATP5PB and ATP5MF and ATP5ME) or (ATP5MG and NSF and ATP5MC1 and ATP5PB and ATP5MF and ATP5PD and ATP5PF and ATP5ME) or (NSF and ATP5PB and ATP5PD and ATP5PF and ATP5ME and ATP5MC3 and ATP5MG and ATP5MF) or (NSF and ATP5PF and ATP5PB and ATP5PD and ATP5MC1 and ATP5ME and ATP5MG and ATP5MF) or (ATP5MG and NSF and ATP5PD and ATP5MF and ATP5PB and ATP5PF and ATP5MC2 and ATP5ME) or (ATP5MG and NSF and ATP5PD and ATP5PF and ATP5MF and ATP5PB and ATP5MC3 and ATP5ME) or (ATP5MG and NSF and ATP5PD and ATP5MF and ATP5PB and ATP5PF and ATP5MC3 and ATP5ME) or (NSF and ATP5PD and ATP5PF and ATP5ME and ATP5PB and ATP5MG and ATP5MF and ATP5MC3) or (NSF and ATP5MF and ATP5PD and ATP5ME and ATP5PB and ATP5MG and ATP5MC2 and ATP5PF) or (NSF and ATP5MF and ATP5PF and ATP5PB and ATP5PD and ATP5ME and ATP5MG and ATP5MC3) or (NSF and ATP5PB and ATP5PD and ATP5ME and ATP5MG and ATP5MC2 and ATP5PF and ATP5MF) or (ATP5MC2 and NSF and ATP5MF and ATP5PB and ATP5PD and ATP5ME and ATP5MG and ATP5PF) or (ATP5MC3 and NSF and ATP5PB and ATP5PF and ATP5PD and ATP5ME and ATP5MG and ATP5MF) or (NSF and ATP5PB and ATP5PD and ATP5MC1 and ATP5ME and ATP5MG and ATP5MF and ATP5PF) or (ATP5MG and NSF and ATP5PD and ATP5PB and ATP5PF and ATP5MF and ATP5MC1 and ATP5ME) or (NSF and ATP5PB and ATP5PD and ATP5ME and ATP5MG and ATP5MC2 and ATP5MF and ATP5PF) or (NSF and ATP5MF and ATP5PB and ATP5PD and ATP5MC1 and ATP5ME and ATP5MG and ATP5PF) or (ATP5MG and NSF and ATP5PD and ATP5MF and ATP5PF and ATP5MC3 and ATP5ME and ATP5PB) or (NSF and ATP5PD and ATP5ME and ATP5PB and ATP5MG and ATP5MC2 and ATP5MF and ATP5PF) or (ATP5MG and NSF and ATP5PD and ATP5PB and ATP5PF and ATP5MF and ATP5MC1 and ATP5ME) or (ATP5MG and NSF and ATP5MC1 and ATP5MF and ATP5PB and ATP5PD and ATP5PF and ATP5ME) or (NSF and ATP5MF and ATP5PB and ATP5PD and ATP5ME and ATP5MG and ATP5PF and ATP5MC3) or (NSF and ATP5PB and ATP5PD and ATP5MC1 and ATP5ME and ATP5MG and ATP5MF and ATP5PF) or (ATP5MG and NSF and ATP5MC1 and ATP5MF and ATP5PF and ATP5PD and ATP5ME and ATP5PB) or (ATP5MG and NSF and ATP5PD and ATP5PB and ATP5MC2 and ATP5MF and ATP5PF and ATP5ME) or (NSF and ATP5PB and ATP5PD and ATP5PF and ATP5ME and ATP5MG and ATP5MF and ATP5MC3) or (ATP5MC2 and NSF and ATP5PF and ATP5PD and ATP5ME and ATP5PB and ATP5MG and ATP5MF) or (ATP5MG and NSF and ATP5MC1 and ATP5MF and ATP5PB and ATP5PD and ATP5PF and ATP5ME) or (NSF and ATP5PB and ATP5PD and ATP5ME and ATP5MC3 and ATP5MG and ATP5MF and ATP5PF) or (NSF and ATP5PB and ATP5PD and ATP5MC1 and ATP5ME and ATP5MG and ATP5PF and ATP5MF) or (ATP5MG and NSF and ATP5PD and ATP5MF and ATP5PF and ATP5ME and ATP5MC3 and ATP5PB) or (ATP5MG and NSF and ATP5PD and ATP5MC2 and ATP5MF and ATP5PF and ATP5ME and ATP5PB) or (ATP5MG and NSF and ATP5MC1 and ATP5PD and ATP5MF and ATP5PF and ATP5ME and ATP5PB) or (NSF and ATP5PB and ATP5PD and ATP5ME and ATP5MG and ATP5MC2 and ATP5MF and ATP5PF) or (NSF and ATP5MF and ATP5PF and ATP5PD and ATP5ME and ATP5MC3 and ATP5PB and ATP5MG) or (ATP5MC3 and NSF and ATP5PF and ATP5PB and ATP5PD and ATP5ME and ATP5MG and ATP5MF) or (NSF and ATP5PB and ATP5PD and ATP5ME and ATP5MG and ATP5PF and ATP5MC3 and ATP5MF) or (ATP5MC3 and NSF and ATP5PD and ATP5ME and ATP5PB and ATP5MG and ATP5PF and ATP5MF) or (ATP5MG and NSF and ATP5MC1 and ATP5PD and ATP5MF and ATP5PB and ATP5PF and ATP5ME) or (ATP5MG and ATP5MC2 and NSF and ATP5PD and ATP5PB and ATP5MF and ATP5PF and ATP5ME) or (ATP5MG and ATP5MC2 and NSF and ATP5PD and ATP5MF and ATP5PF and ATP5ME and ATP5PB) or (ATP5MC2 and NSF and ATP5PB and ATP5PD and ATP5ME and ATP5MG and ATP5PF and ATP5MF) or (NSF and ATP5MF and ATP5PF and ATP5PD and ATP5MC1 and ATP5ME and ATP5PB and ATP5MG) or (ATP5MG and NSF and ATP5PD and ATP5MF and ATP5PF and ATP5MC3 and ATP5ME and ATP5PB) or (ATP5MG and ATP5MC2 and NSF and ATP5PD and ATP5MF and ATP5PB and ATP5PF and ATP5ME) or (ATP5MG and ATP5MC2 and NSF and ATP5PD and ATP5PB and ATP5PF and ATP5MF and ATP5ME) or (ATP5MC3 and ATP5MG and NSF and ATP5PD and ATP5PB and ATP5MF and ATP5PF and ATP5ME) or (ATP5MC3 and NSF and ATP5MF and ATP5PB and ATP5PD and ATP5ME and ATP5MG and ATP5PF) or (NSF and ATP5PB and ATP5PD and ATP5ME and ATP5MC3 and ATP5MG and ATP5PF and ATP5MF) or (NSF and ATP5PF and ATP5PD and ATP5ME and ATP5PB and ATP5MG and ATP5MC3 and ATP5MF) or (ATP5MC2 and NSF and ATP5PD and ATP5PF and ATP5ME and ATP5PB and ATP5MG and ATP5MF) or (ATP5MG and NSF and ATP5PD and ATP5MF and ATP5PB and ATP5PF and ATP5MC3 and ATP5ME) or (NSF and ATP5MF and ATP5PB and ATP5PF and ATP5PD and ATP5ME and ATP5MG and ATP5MC3) or (NSF and ATP5PD and ATP5ME and ATP5PB and ATP5MG and ATP5PF and ATP5MC3 and ATP5MF) or (ATP5MG and NSF and ATP5PD and ATP5MF and ATP5PB and ATP5MC1 and ATP5PF and ATP5ME) or (ATP5MC2 and NSF and ATP5MF and ATP5PB and ATP5PD and ATP5ME and ATP5MG and ATP5PF) or (ATP5MG and NSF and ATP5PD and ATP5PB and ATP5MF and ATP5PF and ATP5ME and ATP5MC3) or (NSF and ATP5MF and ATP5PB and ATP5PD and ATP5ME and ATP5MG and ATP5MC2 and ATP5PF) or (NSF and ATP5PB and ATP5PD and ATP5ME and ATP5MG and ATP5MC3 and ATP5MF and ATP5PF) or (ATP5MG and NSF and ATP5PD and ATP5MF and ATP5MC2 and ATP5PB and ATP5PF and ATP5ME) or (ATP5MG and NSF and ATP5PD and ATP5PF and ATP5MF and ATP5MC1 and ATP5ME and ATP5PB) or (ATP5MG and NSF and ATP5MC1 and ATP5PD and ATP5PF and ATP5MF and ATP5PB and ATP5ME) or (NSF and ATP5MF and ATP5PD and ATP5PF and ATP5ME and ATP5MC3 and ATP5PB and ATP5MG) or (ATP5MG and NSF and ATP5MC1 and ATP5PD and ATP5MF and ATP5PB and ATP5PF and ATP5ME) or (ATP5MG and NSF and ATP5PD and ATP5MF and ATP5PB and ATP5PF and ATP5ME and ATP5MC3) or (NSF and ATP5PD and ATP5PF and ATP5ME and ATP5PB and ATP5MG and ATP5MC2 and ATP5MF) or (ATP5MC2 and NSF and ATP5MF and ATP5PD and ATP5ME and ATP5PB and ATP5MG and ATP5PF) or (ATP5MG and NSF and ATP5MC1 and ATP5MF and ATP5PB and ATP5PD and ATP5PF and ATP5ME) or (ATP5MC3 and NSF and ATP5PB and ATP5PD and ATP5ME and ATP5MG and ATP5PF and ATP5MF) or (ATP5MG and NSF and ATP5PD and ATP5PB and ATP5MF and ATP5PF and ATP5ME and ATP5MC3) or (ATP5MG and NSF and ATP5PD and ATP5MF and ATP5MC1 and ATP5PF and ATP5ME and ATP5PB) or (ATP5MG and ATP5MC2 and NSF and ATP5PD and ATP5MF and ATP5PB and ATP5PF and ATP5ME) or (ATP5MG and NSF and ATP5PD and ATP5MF and ATP5PF and ATP5ME and ATP5MC3 and ATP5PB) or (ATP5MC2 and NSF and ATP5PB and ATP5PD and ATP5ME and ATP5MG and ATP5MF and ATP5PF) or (ATP5MC3 and NSF and ATP5PB and ATP5PD and ATP5ME and ATP5MG and ATP5MF and ATP5PF) or (ATP5MC3 and NSF and ATP5MF and ATP5PD and ATP5ME and ATP5PB and ATP5MG and ATP5PF) or (ATP5MG and NSF and ATP5MC1 and ATP5PF and ATP5MF and ATP5PB and ATP5PD and ATP5ME) or (ATP5MG and NSF and ATP5MC1 and ATP5MF and ATP5PD and ATP5PF and ATP5ME and ATP5PB) or (NSF and ATP5MF and ATP5PF and ATP5PB and ATP5PD and ATP5ME and ATP5MC3 and ATP5MG) or (ATP5MG and NSF and ATP5MC1 and ATP5PD and ATP5PB and ATP5PF and ATP5MF and ATP5ME) or (NSF and ATP5PF and ATP5PB and ATP5PD and ATP5ME and ATP5MC3 and ATP5MG and ATP5MF) or (ATP5MG and NSF and ATP5PD and ATP5MC2 and ATP5PB and ATP5PF and ATP5MF and ATP5ME) or (ATP5MG and NSF and ATP5PD and ATP5MF and ATP5PB and ATP5PF and ATP5ME and ATP5MC3) or (ATP5MC3 and NSF and ATP5MF and ATP5PB and ATP5PD and ATP5PF and ATP5ME and ATP5MG) or (NSF and ATP5MF and ATP5PB and ATP5PF and ATP5PD and ATP5ME and ATP5MC3 and ATP5MG) or (ATP5MG and NSF and ATP5PD and ATP5MF and ATP5PB and ATP5PF and ATP5MC3 and ATP5ME) or (ATP5MC3 and ATP5MG and NSF and ATP5PD and ATP5PF and ATP5MF and ATP5ME and ATP5PB) or (ATP5MG and NSF and ATP5PD and ATP5PB and ATP5PF and ATP5MF and ATP5MC1 and ATP5ME) or (NSF and ATP5MF and ATP5PB and ATP5PD and ATP5ME and ATP5MG and ATP5PF and ATP5MC3) or (ATP5MG and NSF and ATP5MC1 and ATP5PD and ATP5PB and ATP5PF and ATP5MF and ATP5ME) or (NSF and ATP5PB and ATP5PD and ATP5PF and ATP5ME and ATP5MG and ATP5MC2 and ATP5MF) or (NSF and ATP5PD and ATP5PF and ATP5MC1 and ATP5ME and ATP5PB and ATP5MG and ATP5MF) or (NSF and ATP5PD and ATP5ME and ATP5PB and ATP5MG and ATP5MC2 and ATP5MF and ATP5PF) or (ATP5MC2 and NSF and ATP5PB and ATP5PD and ATP5ME and ATP5MG and ATP5MF and ATP5PF) or (ATP5MC3 and ATP5MG and NSF and ATP5PD and ATP5MF and ATP5PF and ATP5ME and ATP5PB) or (ATP5MG and NSF and ATP5MC1 and ATP5PB and ATP5PF and ATP5MF and ATP5PD and ATP5ME) or (ATP5MG and NSF and ATP5MC1 and ATP5PD and ATP5MF and ATP5PB and ATP5PF and ATP5ME) or (ATP5MG and NSF and ATP5PD and ATP5PB and ATP5PF and ATP5MF and ATP5MC3 and ATP5ME) or (NSF and ATP5PB and ATP5PD and ATP5ME and ATP5MG and ATP5MC2 and ATP5PF and ATP5MF) or (ATP5MG and NSF and ATP5PD and ATP5MF and ATP5MC2 and ATP5PF and ATP5ME and ATP5PB) or (NSF and ATP5MF and ATP5PB and ATP5PD and ATP5ME and ATP5MC3 and ATP5MG and ATP5PF) or (NSF and ATP5MF and ATP5PD and ATP5ME and ATP5MC3 and ATP5PB and ATP5MG and ATP5PF) or (NSF and ATP5MF and ATP5PF and ATP5PD and ATP5ME and ATP5PB and ATP5MG and ATP5MC3) or (ATP5MG and NSF and ATP5PD and ATP5PB and ATP5PF and ATP5MF and ATP5MC2 and ATP5ME) or (ATP5MC3 and NSF and ATP5PD and ATP5ME and ATP5PB and ATP5MG and ATP5MF and ATP5PF) or (ATP5MG and ATP5MC2 and NSF and ATP5PD and ATP5MF and ATP5PB and ATP5PF and ATP5ME) or (NSF and ATP5PB and ATP5PD and ATP5ME and ATP5MC3 and ATP5MG and ATP5MF and ATP5PF) or (ATP5MG and NSF and ATP5PD and ATP5MF and ATP5MC2 and ATP5PB and ATP5PF and ATP5ME) or (ATP5MC3 and ATP5MG and NSF and ATP5PD and ATP5PB and ATP5PF and ATP5MF and ATP5ME) or (ATP5MC3 and ATP5MG and NSF and ATP5PD and ATP5PF and ATP5MF and ATP5ME and ATP5PB) or (ATP5MG and NSF and ATP5PD and ATP5PB and ATP5MF and ATP5PF and ATP5MC1 and ATP5ME) or (NSF and ATP5PB and ATP5PD and ATP5PF and ATP5MC1 and ATP5ME and ATP5MG and ATP5MF) or (ATP5MC2 and NSF and ATP5PD and ATP5ME and ATP5PB and ATP5MG and ATP5MF and ATP5PF) or (ATP5MC2 and NSF and ATP5MF and ATP5PB and ATP5PD and ATP5ME and ATP5MG and ATP5PF) or (ATP5MG and NSF and ATP5PD and ATP5PB and ATP5MF and ATP5MC1 and ATP5PF and ATP5ME) or (ATP5MG and NSF and ATP5MC1 and ATP5MF and ATP5PB and ATP5PF and ATP5PD and ATP5ME) or (ATP5MC3 and ATP5MG and NSF and ATP5PD and ATP5PF and ATP5MF and ATP5PB and ATP5ME) or (NSF and ATP5PB and ATP5PD and ATP5ME and ATP5MG and ATP5MC2 and ATP5MF and ATP5PF)or (ATP5MC3 and ATP5MG and NSF and ATP5PD and ATP5PB and ATP5PF and ATP5MF and ATP5ME) or (ATP5MG and NSF and ATP5PD and ATP5MF and ATP5PF and ATP5ME and ATP5MC3 and ATP5PB) or (NSF and ATP5PB and ATP5PF and ATP5PD and ATP5MC1 and ATP5ME and ATP5MG and ATP5MF) or (ATP5MG and NSF and ATP5MC1 and ATP5PD and ATP5MF and ATP5PF and ATP5ME and ATP5PB) or (ATP5MG and NSF and ATP5PD and ATP5MF and ATP5PB and ATP5PF and ATP5MC1 and ATP5ME) or (NSF and ATP5MF and ATP5PB and ATP5PD and ATP5MC1 and ATP5ME and ATP5MG and ATP5PF) or (ATP5MG and ATP5MC2 and NSF and ATP5PD and ATP5PB and ATP5MF and ATP5PF and ATP5ME)) and (ATP5PO and ATP5MGL and DMAC2L) | -
Heart_ATPtm | Heart_adp [cytosol] + Heart_atp [mitochondrion] → Heart_atp [cytosol] + Heart_adp [mitochondrion] | several | - | SLC25A4 or SLC25A6 or SLC25A5 | -
Heart_DNDPt42m | Heart_adp [mitochondrion] + Heart_dutp [cytosol] → Heart_adp [cytosol] + Heart_dutp [mitochondrion] | several | - | SLC25A19 | -
Heart_5HTRPVESSEC | Heart_h2o [cytosol] + Heart_atp [cytosol] + Heart_5htrp [cytosol] → Heart_h [cytosol] + Heart_adp [cytosol] + Heart_pi [cytosol] + Heart_5htrp [extracellular space] | several | - | SLC18A1 or SLC18A2 | -
Heart_ACNAMlt | Heart_h [cytosol] + Heart_acnam [cytosol] ⇌ Heart_h [compartment l] + Heart_acnam [compartment l] | several | - | SLC17A5 | -
Heart_GLCURtly | Heart_h [cytosol] + Heart_glcur [cytosol] ⇌ Heart_h [compartment l] + Heart_glcur [compartment l] | several | - | SLC17A5 | -
Heart_IDOURtly | Heart_h [cytosol] + Heart_idour [cytosol] ⇌ Heart_h [compartment l] + Heart_idour [compartment l] | several | - | SLC17A5 | -
Heart_ASPGLUm | Heart_h [cytosol] + Heart_glu_L [cytosol] + Heart_asp_L [mitochondrion] → Heart_h [mitochondrion] + Heart_glu_L [mitochondrion] + Heart_asp_L [cytosol] | several | - | SLC25A12 or SLC25A13 | -
Heart_3SALAASPm | Heart_3sala [mitochondrion] + Heart_asp_L [cytosol] ⇌ Heart_3sala [cytosol] + Heart_asp_L [mitochondrion] | several | - | SLC25A13 or SLC25A12 | -
Heart_ASPte | Heart_asp_L [cytosol] → Heart_asp_L [extracellular space] | several | - | - | -
Heart_ASPt6 | Heart_h [extracellular space] + 3 Heart_na1 [extracellular space] + Heart_k [cytosol] + Heart_asp_L [extracellular space] → Heart_h [cytosol] + 3 Heart_na1 [cytosol] + Heart_asp_L [cytosol] + Heart_k [extracellular space] | several | - | SLC1A6 or SLC1A1 or SLC1A3 or SLC1A2 or SLC1A7 | -
Heart_BTNt2 | Heart_h [extracellular space] + Heart_btn [extracellular space] ⇌ Heart_h [cytosol] + Heart_btn [cytosol] | several | - | SLC16A1 | -
Heart_DALAt2r | Heart_h [extracellular space] + Heart_ala_D [extracellular space] ⇌ Heart_h [cytosol] + Heart_ala_D [cytosol] | several | - | SLC36A1 | -
Heart_ALADGLNexR | Heart_ala_D [extracellular space] + Heart_gln_L [cytosol] ⇌ Heart_ala_D [cytosol] + Heart_gln_L [extracellular space] | several | - | SLC7A10 and SLC3A2 | -
Heart_ALADGLYexR | Heart_ala_D [extracellular space] + Heart_gly [cytosol] ⇌ Heart_ala_D [cytosol] + Heart_gly [extracellular space] | several | - | SLC7A10 and SLC3A2 | -
Heart_ALAGLYexR | Heart_ala_L [extracellular space] + Heart_gly [cytosol] ⇌ Heart_ala_L [cytosol] + Heart_gly [extracellular space] | several | - | SLC7A10 and SLC3A2 | -
Heart_ALAGLNexR | Heart_ala_L [extracellular space] + Heart_gln_L [cytosol] ⇌ Heart_ala_L [cytosol] + Heart_gln_L [extracellular space] | several | - | SLC3A2 and SLC7A10 | -
Heart_r1672 | Heart_na1 [extracellular space] + Heart_ala_L [cytosol] + Heart_gly [extracellular space] → Heart_na1 [cytosol] + Heart_ala_L [extracellular space] + Heart_gly [cytosol] | several | - | SLC7A6 | -
Heart_ALAt4 | Heart_na1 [extracellular space] + Heart_ala_L [extracellular space] → Heart_na1 [cytosol] + Heart_ala_L [cytosol] | several | - | SLC38A2 or SLC7A2 or SLC6A14 or SLC7A1 or SLC38A1 or SLC38A4 or SLC7A3 or (SLC6A19 and CLTRN) or (SLC6A19 and ACE2) | -
Heart_r1733 | Heart_na1 [extracellular space] + Heart_ala_L [cytosol] + Heart_met_L [extracellular space] → Heart_na1 [cytosol] + Heart_ala_L [extracellular space] + Heart_met_L [cytosol] | several | - | SLC7A6 | -
Heart_r1687 | Heart_na1 [extracellular space] + Heart_ala_L [extracellular space] + Heart_gly [cytosol] → Heart_na1 [cytosol] + Heart_ala_L [cytosol] + Heart_gly [extracellular space] | several | - | SLC7A6 | -
Heart_r1748 | Heart_na1 [extracellular space] + Heart_ala_L [cytosol] + Heart_trp_L [extracellular space] → Heart_na1 [cytosol] + Heart_ala_L [extracellular space] + Heart_trp_L [cytosol] | several | - | SLC7A6 | -
Heart_r1690 | Heart_na1 [extracellular space] + Heart_ala_L [extracellular space] + Heart_met_L [cytosol] → Heart_na1 [cytosol] + Heart_ala_L [cytosol] + Heart_met_L [extracellular space] | several | - | SLC7A6 | -
Heart_r1763 | Heart_na1 [extracellular space] + Heart_ala_L [cytosol] + Heart_phe_L [extracellular space] → Heart_na1 [cytosol] + Heart_ala_L [extracellular space] + Heart_phe_L [cytosol] | several | - | SLC7A6 | -
Heart_r1691 | Heart_na1 [extracellular space] + Heart_ala_L [extracellular space] + Heart_trp_L [cytosol] → Heart_na1 [cytosol] + Heart_ala_L [cytosol] + Heart_trp_L [extracellular space] | several | - | SLC7A6 | -
Heart_r1778 | Heart_na1 [extracellular space] + Heart_ala_L [cytosol] + Heart_tyr_L [extracellular space] → Heart_na1 [cytosol] + Heart_ala_L [extracellular space] + Heart_tyr_L [cytosol] | several | - | SLC7A6 | -
Heart_r1692 | Heart_na1 [extracellular space] + Heart_ala_L [extracellular space] + Heart_phe_L [cytosol] → Heart_na1 [cytosol] + Heart_ala_L [cytosol] + Heart_phe_L [extracellular space] | several | - | SLC7A6 | -
Heart_r1808 | Heart_na1 [extracellular space] + Heart_ala_L [cytosol] + Heart_leu_L [extracellular space] → Heart_na1 [cytosol] + Heart_ala_L [extracellular space] + Heart_leu_L [cytosol] | several | - | SLC7A6 | -
Heart_r1693 | Heart_na1 [extracellular space] + Heart_ala_L [extracellular space] + Heart_tyr_L [cytosol] → Heart_na1 [cytosol] + Heart_ala_L [cytosol] + Heart_tyr_L [extracellular space] | several | - | SLC7A6 | -
Heart_r1823 | Heart_na1 [extracellular space] + Heart_ala_L [cytosol] + Heart_pro_L [extracellular space] → Heart_na1 [cytosol] + Heart_ala_L [extracellular space] + Heart_pro_L [cytosol] | several | - | SLC7A6 | -
Heart_r1695 | Heart_na1 [extracellular space] + Heart_ala_L [extracellular space] + Heart_leu_L [cytosol] → Heart_na1 [cytosol] + Heart_ala_L [cytosol] + Heart_leu_L [extracellular space] | several | - | SLC7A6 | -
Heart_r1853 | Heart_na1 [extracellular space] + Heart_ala_L [cytosol] + Heart_val_L [extracellular space] → Heart_na1 [cytosol] + Heart_ala_L [extracellular space] + Heart_val_L [cytosol] | several | - | SLC7A6 | -
Heart_r1696 | Heart_na1 [extracellular space] + Heart_ala_L [extracellular space] + Heart_pro_L [cytosol] → Heart_na1 [cytosol] + Heart_ala_L [cytosol] + Heart_pro_L [extracellular space] | several | - | SLC7A6 | -
Heart_r1883 | Heart_na1 [extracellular space] + Heart_ala_L [cytosol] + Heart_hom_L [extracellular space] → Heart_na1 [cytosol] + Heart_ala_L [extracellular space] + Heart_hom_L [cytosol] | several | - | SLC7A6 | -
Heart_r1698 | Heart_na1 [extracellular space] + Heart_ala_L [extracellular space] + Heart_val_L [cytosol] → Heart_na1 [cytosol] + Heart_ala_L [cytosol] + Heart_val_L [extracellular space] | several | - | SLC7A6 | -
Heart_r1898 | Heart_na1 [extracellular space] + Heart_ala_L [cytosol] + Heart_ile_L [extracellular space] → Heart_na1 [cytosol] + Heart_ala_L [extracellular space] + Heart_ile_L [cytosol] | several | - | SLC7A6 | -
Heart_r1700 | Heart_na1 [extracellular space] + Heart_ala_L [extracellular space] + Heart_hom_L [cytosol] → Heart_na1 [cytosol] + Heart_ala_L [cytosol] + Heart_hom_L [extracellular space] | several | - | SLC7A6 | -
Heart_r1993 | Heart_ala_L [cytosol] + Heart_lys_L [extracellular space] → Heart_ala_L [extracellular space] + Heart_lys_L [cytosol] | several | - | SLC7A9 | -
Heart_r1701 | Heart_na1 [extracellular space] + Heart_ala_L [extracellular space] + Heart_ile_L [cytosol] → Heart_na1 [cytosol] + Heart_ala_L [cytosol] + Heart_ile_L [extracellular space] | several | - | SLC7A6 | -
Heart_r2009 | Heart_ala_L [cytosol] + Heart_arg_L [extracellular space] → Heart_ala_L [extracellular space] + Heart_arg_L [cytosol] | several | - | SLC7A9 | -
Heart_r1917 | Heart_na1 [extracellular space] + Heart_ala_L [extracellular space] + Heart_lys_L [cytosol] → Heart_na1 [cytosol] + Heart_ala_L [cytosol] + Heart_lys_L [extracellular space] | several | - | SLC7A6 | -
Heart_r2041 | Heart_ala_L [cytosol] + Heart_his_L [extracellular space] → Heart_ala_L [extracellular space] + Heart_his_L [cytosol] | several | - | SLC7A9 | -
Heart_r1918 | Heart_na1 [extracellular space] + Heart_ala_L [extracellular space] + Heart_arg_L [cytosol] → Heart_na1 [cytosol] + Heart_ala_L [cytosol] + Heart_arg_L [extracellular space] | several | - | SLC7A6 | -
Heart_r2057 | Heart_ala_L [cytosol] + Heart_citr_L [extracellular space] → Heart_ala_L [extracellular space] + Heart_citr_L [cytosol] | several | - | SLC7A9 | -
Heart_r1919 | Heart_na1 [extracellular space] + Heart_orn [cytosol] + Heart_ala_L [extracellular space] → Heart_na1 [cytosol] + Heart_ala_L [cytosol] + Heart_orn [extracellular space] | several | - | SLC7A6 | -
Heart_ORNALArBATtc | Heart_ala_L [cytosol] + Heart_orn [extracellular space] → Heart_orn [cytosol] + Heart_ala_L [extracellular space] | several | - | SLC7A9 and SLC3A1 | -
Heart_r1920 | Heart_na1 [extracellular space] + Heart_ala_L [extracellular space] + Heart_his_L [cytosol] → Heart_na1 [cytosol] + Heart_ala_L [cytosol] + Heart_his_L [extracellular space] | several | - | SLC7A6 | -
Heart_ALAPAT4te | Heart_ala_L [extracellular space] ⇌ Heart_ala_L [cytosol] | several | - | SLC36A4 | -
Heart_ALAt2r | Heart_h [extracellular space] + Heart_ala_L [extracellular space] ⇌ Heart_h [cytosol] + Heart_ala_L [cytosol] | several | - | SLC36A2 or SLC36A1 | -
Heart_D_LACt2 | Heart_h [extracellular space] + Heart_lac_D [extracellular space] ⇌ Heart_h [cytosol] + Heart_lac_D [cytosol] | several | - | SLC16A7 or SLC16A8 or SLC16A1 or SLC16A3 | -
Heart_FE2tm | Heart_h [cytosol] + Heart_fe2 [cytosol] → Heart_h [mitochondrion] + Heart_fe2 [mitochondrion] | several | - | - | -

Subsystem: Transport